Metabolic pathways - Branchiostoma floridae (Florida lancelet) (part 4 of 12)
KEGG pathway bfo01100
Organism: Branchiostoma floridae (Florida lancelet) (Eukaryotes > Animals > other Chordates > Cephalochordates)
Genes are placed on KEGG's reference pathway by orthology. The organism may not use every step.

[Glycine cleavage system (module M00621, complete in this genome)]
4. From the substrate of step 2: Glycine + Tetrahydrofolate <=> Ammonia + 5,10-Methylenetetrahydrofolate. Glycine + Tetrahydrofolate + NAD+ <=> 5,10-Methylenetetrahydrofolate + Ammonia + CO2 + NADH + H+ (R01221, EC 1.4.1.27). Catalysed by glycine cleavage system P protein (glycine dehydrogenase): 118431675; dihydrolipoyl dehydrogenase: 118408598; glycine cleavage system T protein (aminomethyltransferase): 118415317; glycine cleavage system H protein: 118417082.

[Galactose degradation, Leloir pathway, galactose => alpha-D-glucose-1P (module M00632, complete in this genome)]
1. D-Galactose <=> alpha-D-Galactose (R10619, EC 5.1.3.3). Catalysed by aldose 1-epimerase: 118429486.
2. alpha-D-Galactose <=> alpha-D-Galactose 1-phosphate. ATP + alpha-D-Galactose <=> ADP + alpha-D-Galactose 1-phosphate (R01092, EC 2.7.1.6). Catalysed by galactokinase: 118429707.
3. alpha-D-Galactose 1-phosphate + UDP-glucose <=> UDP-alpha-D-galactose + D-Glucose 1-phosphate. UDP-glucose + alpha-D-Galactose 1-phosphate <=> D-Glucose 1-phosphate + UDP-alpha-D-galactose (R00955, EC 2.7.7.12). Catalysed by UDPglucose--hexose-1-phosphate uridylyltransferase: 118432730.
4. UDP-alpha-D-galactose <=> UDP-glucose. UDP-glucose <=> UDP-alpha-D-galactose (R00291, EC 5.1.3.2). Catalysed by UDP-glucose 4-epimerase: 118403959.

[Sulfoglycolipids biosynthesis, ceramide/1-alkyl-2-acylglycerol => sulfatide/seminolipid (module M00067, complete in this genome)]
1. N-Acylsphingosine <=> Galactosylceramide. UDP-alpha-D-galactose + N-Acylsphingosine <=> UDP + Galactosylceramide (R01500, EC 2.4.1.47). Catalysed by ceramide galactosyltransferase: 118417462.
2. Galactosylceramide <=> Sulfatide. 3'-Phosphoadenylyl sulfate + Galactosylceramide <=> Adenosine 3',5'-bisphosphate + Sulfatide (R04017, EC 2.8.2.11). Catalysed by galactosylceramide sulfotransferase: 118403248, 118403327, 118404289, 118404290, 118404569, 118405304, 118405780, 118405834, 118405925, 118406229, 118406230, 118406234, 118406884, 118407418, 118408363, 118408371, 118409966, 118410147, 118410254, 118410275, 118410314, 118410584, 118410635, 118410808, 118410842, 118412219, 118413787, 118414785, 118414927, 118414952, 118416798, 118418865, 118419136, 118419523, 118420462, 118420463, 118420471, 118420479, 118420499, 118420881, 118421470, 118421568, 118421750, 118421999, 118422557, 118423622, 118423670, 118423993, 118424488, 118424597, 118424696, 118425358, 118426494, 118427873, 118428230, 118429375, 118430684, 118430733, 118430928.
3. New starting compound: 1-Alkyl-2-acylglycerol <=> Galactosyl-1-alkyl-2-acylglycerol. 1-Alkyl-2-acylglycerol + UDP-alpha-D-galactose <=> Galactosyl-1-alkyl-2-acylglycerol + UDP (R10804, EC 2.4.1.47). Catalysed by ceramide galactosyltransferase: 118417462.
4. Galactosyl-1-alkyl-2-acylglycerol <=> Seminolipid. 3'-Phosphoadenylyl sulfate + Galactosyl-1-alkyl-2-acylglycerol <=> Adenosine 3',5'-bisphosphate + Seminolipid (R10805, EC 2.8.2.11). Catalysed by galactosylceramide sulfotransferase: 118403248, 118403327, 118404289, 118404290, 118404569, 118405304, 118405780, 118405834, 118405925, 118406229, 118406230, 118406234, 118406884, 118407418, 118408363, 118408371, 118409966, 118410147, 118410254, 118410275, 118410314, 118410584, 118410635, 118410808, 118410842, 118412219, 118413787, 118414785, 118414927, 118414952, 118416798, 118418865, 118419136, 118419523, 118420462, 118420463, 118420471, 118420479, 118420499, 118420881, 118421470, 118421568, 118421750, 118421999, 118422557, 118423622, 118423670, 118423993, 118424488, 118424597, 118424696, 118425358, 118426494, 118427873, 118428230, 118429375, 118430684, 118430733, 118430928.

[Dermatan sulfate degradation (module M00076, complete in this genome)]
1. Dermatan sulfate <=> (GalNAc)2 (GlcA)1 (LIdoA)1 (S)3. Reaction R07820. No gene is listed for this step.
2. (GalNAc)2 (GlcA)1 (LIdoA)1 (S)3 <=> (GalNAc)2 (GlcA)1 (LIdoA)1 (S)2. G13041 + H2O <=> G13042 + Sulfate (R07821, EC 3.1.6.13). Catalysed by iduronate 2-sulfatase: 118419919.
3. (GalNAc)2 (GlcA)1 (LIdoA)1 (S)2 <=> (GalNAc)2 (GlcA)1 (S)2. G13042 + H2O <=> G12336 + L-Iduronic acid (R07822, EC 3.2.1.76). Catalysed by L-iduronidase: 118412356.
4. (GalNAc)2 (GlcA)1 (S)2 <=> (GalNAc)2 (GlcA)1 (S)1. G12336 + H2O <=> G13043 + Sulfate (R07823, EC 3.1.6.12). Catalysed by arylsulfatase B: 118403590, 118403591, 118404651, 118405951, 118407366, 118407458, 118410571, 118410754, 118411641, 118412106, 118422400, 118428666, 118428667, 118428764, 118429766, 118430529, 118430580.
5. (GalNAc)2 (GlcA)1 (S)1 <=> DWA-2. G13043 + H2O <=> DWA-2 + N-Acetylgalactosamine (R07824, EC 3.2.1.35). Catalysed by hyaluronoglucosaminidase: 118427732, 118429839, 118430088, 118430089, 118430687.

[Triacylglycerol biosynthesis (module M00089, complete in this genome)]
1. sn-Glycerol 3-phosphate <=> 1-Acyl-sn-glycerol 3-phosphate. sn-Glycerol 3-phosphate + Acyl-CoA <=> 1-Acyl-sn-glycerol 3-phosphate + CoA (R00851, EC 2.3.1.15). Catalysed by glycerol-3-phosphate O-acyltransferase 1/2: 118414609; glycerol-3-phosphate O-acyltransferase 3/4: 118413112.
2. 1-Acyl-sn-glycerol 3-phosphate <=> Phosphatidate. Phosphatidate + CoA <=> 1-Acyl-sn-glycerol 3-phosphate + Acyl-CoA (R02241, EC 2.3.1.51). Catalysed by lysophosphatidate acyltransferase: 118420785; lysocardiolipin and lysophospholipid acyltransferase: 118409025, 118415330; lysophospholipid acyltransferase 1/2: 118404894, 118427071; lysophosphatidic acid acyltransferase / lysophosphatidylinositol acyltransferase: 118408384, 118422708, 118430227; lysophosphatidiate acyltransferase: 118410426.
3. Phosphatidate <=> 1,2-Diacyl-sn-glycerol. Phosphatidate + H2O <=> 1,2-Diacyl-sn-glycerol + Orthophosphate (R02239, EC 3.1.3.4). Catalysed by phospholipid phosphatase: 118403950, 118405751, 118424673, 118424680; phosphatidate phosphatase LPIN: 118421048.
4. 1,2-Diacyl-sn-glycerol <=> Triacylglycerol. Triacylglycerol + CoA <=> 1,2-Diacyl-sn-glycerol + Acyl-CoA (R02251, EC 2.3.1.20). Catalysed by diacylglycerol O-acyltransferase 1: 118417909.

[UDP-GlcNAc biosynthesis, eukaryotes, Fru-6P => UDP-GlcNAc (module M00892, complete in this genome)]
1. D-Fructose 6-phosphate <=> D-Glucosamine 6-phosphate. L-Glutamine + D-Fructose 6-phosphate <=> L-Glutamate + D-Glucosamine 6-phosphate (R00768, EC 2.6.1.16). Catalysed by glutamine---fructose-6-phosphate transaminase (isomerizing): 118412080.
2. D-Glucosamine 6-phosphate <=> N-Acetyl-D-glucosamine 6-phosphate. Acetyl-CoA + D-Glucosamine 6-phosphate <=> CoA + N-Acetyl-D-glucosamine 6-phosphate (R02058, EC 2.3.1.4). Catalysed by glucosamine-phosphate N-acetyltransferase: 118415880.
3. N-Acetyl-D-glucosamine 6-phosphate <=> N-Acetyl-alpha-D-glucosamine 1-phosphate (R08193, EC 5.4.2.3). Catalysed by phosphoacetylglucosamine mutase: 118414118.
4. N-Acetyl-alpha-D-glucosamine 1-phosphate <=> UDP-N-acetyl-alpha-D-glucosamine. UTP + N-Acetyl-alpha-D-glucosamine 1-phosphate <=> Diphosphate + UDP-N-acetyl-alpha-D-glucosamine (R00416, EC 2.7.7.23). Catalysed by UDP-N-acetylglucosamine/UDP-N-acetylgalactosamine diphosphorylase: 118420933.

[Proline metabolism (module M00972, complete in this genome)]
1. L-Ornithine <=> L-Glutamate 5-semialdehyde. L-Ornithine + 2-Oxoglutarate <=> L-Glutamate 5-semialdehyde + L-Glutamate (R00667, EC 2.6.1.13). Catalysed by ornithine--oxo-acid transaminase: 118414243.
2. L-Glutamate 5-semialdehyde <=> (S)-1-Pyrroline-5-carboxylate. L-Glutamate 5-semialdehyde <=> (S)-1-Pyrroline-5-carboxylate + H2O (R03314). Non-enzymatic.
3. (S)-1-Pyrroline-5-carboxylate <=> L-Proline. L-Proline + NAD+ <=> (S)-1-Pyrroline-5-carboxylate + NADH + H+ (R01248, EC 1.5.1.2). Catalysed by pyrroline-5-carboxylate reductase: 118404265, 118406241. Alternatively: L-Proline + NADP+ <=> (S)-1-Pyrroline-5-carboxylate + NADPH + H+ (R01251, EC 1.5.1.2). Catalysed by pyrroline-5-carboxylate reductase: 118404265, 118406241.
4. L-Proline <=> (S)-1-Pyrroline-5-carboxylate. L-Proline + Quinone <=> (S)-1-Pyrroline-5-carboxylate + Hydroquinone (R01253, EC 1.5.5.2). Catalysed by proline dehydrogenase: 118426273.

[GPI-anchor remodeling (module M00983, complete in this genome)]
1. C22970 <=> C22971. C22970 + H2O <=> C22971 + Hexadecanoic acid (R13398, EC 3.-.-.-). Catalysed by GPI inositol-deacylase: 118419010.
2. C22971 <=> C22963. C22971 + H2O <=> C22963 + Ethanolamine phosphate (R13399, EC 3.1.-.-). Catalysed by ethanolamine phosphate phosphodiesterase: 118418497, 118428682.
3. C22963 <=> C22964. C22963 + H2O <=> C22964 + Unsaturated fatty acid (R13394, EC 3.1.1.-). Catalysed by post-GPI attachment to proteins factor 3: 118425052, 118425053, 118425054.
4. C22964 <=> C22965. C22964 + Stearoyl-CoA <=> C22965 + CoA (R13396, EC 2.3.1.-). Catalysed by post-GPI attachment to proteins factor 2: 118420361.

[C19-Steroid hormone biosynthesis, pregnenolone => testosterone => dihydrotestosterone (module M00976, complete in this genome)]
1. Pregnenolone <=> 17alpha-Hydroxypregnenolone. Pregnenolone + [Reduced NADPH---hemoprotein reductase] + Oxygen <=> 17alpha-Hydroxypregnenolone + [Oxidized NADPH---hemoprotein reductase] + H2O (R03783, EC 1.14.14.19). Catalysed by steroid 17alpha-monooxygenase / 17alpha-hydroxyprogesterone deacetylase: 118425323, 118425478.
2. 17alpha-Hydroxypregnenolone <=> Dehydroepiandrosterone. 17alpha-Hydroxypregnenolone + [Reduced NADPH---hemoprotein reductase] + Oxygen <=> Dehydroepiandrosterone + Acetate + [Oxidized NADPH---hemoprotein reductase] + H2O (R08517, EC 1.14.14.32). Catalysed by steroid 17alpha-monooxygenase / 17alpha-hydroxyprogesterone deacetylase: 118425323, 118425478.
3. Dehydroepiandrosterone <=> Androstenedione. Reaction R01837. No gene is listed for this step.
4. Androstenedione <=> Testosterone. Testosterone + NAD+ <=> Androstenedione + NADH + H+ (R01836, EC 1.1.1.239). Catalysed by 17beta-estradiol 17-dehydrogenase / 3alpha(17beta)-hydroxysteroid dehydrogenase (NAD+): 118414318; 17beta-estradiol 17-dehydrogenase / 3alpha(17beta)-hydroxysteroid dehydrogenase (NAD+) / 3-oxoacyl-[acyl-carrier protein] reductase alpha subunit: 118418417, 118420782, 118422026, 118428506, 118428697.
5. Testosterone <=> Dihydrotestosterone. Dihydrotestosterone + NADP+ <=> Testosterone + NADPH + H+ (R02497, EC 1.3.1.22). Catalysed by 3-oxo-5-alpha-steroid 4-dehydrogenase 3 / polyprenol reductase: 118419203.

[Serine biosynthesis, glycerate-3P => serine (module M00020, complete in this genome)]
1. 3-Phospho-D-glycerate <=> 3-Phosphonooxypyruvate. 3-Phospho-D-glycerate + NAD+ <=> 3-Phosphonooxypyruvate + NADH + H+ (R01513, EC 1.1.1.95). Catalysed by D-3-phosphoglycerate dehydrogenase / 2-oxoglutarate reductase: 118424666.
2. 3-Phosphonooxypyruvate <=> O-Phospho-L-serine. O-Phospho-L-serine + 2-Oxoglutarate <=> 3-Phosphonooxypyruvate + L-Glutamate (R04173, EC 2.6.1.52). Catalysed by phosphoserine aminotransferase: 118411549.
3. O-Phospho-L-serine <=> L-Serine. O-Phospho-L-serine + H2O <=> L-Serine + Orthophosphate (R00582, EC 3.1.3.3). Catalysed by phosphoserine phosphatase: 118425767.

[GABA (gamma-Aminobutyrate) shunt (module M00027, complete in this genome)]
1. L-Glutamate <=> 4-Aminobutanoate. L-Glutamate <=> 4-Aminobutanoate + CO2 (R00261, EC 4.1.1.15). Catalysed by glutamate decarboxylase: 118403707.
2. 4-Aminobutanoate <=> Succinate semialdehyde. 4-Aminobutanoate + 2-Oxoglutarate <=> Succinate semialdehyde + L-Glutamate (R01648, EC 2.6.1.19). Catalysed by 4-aminobutyrate aminotransferase / (S)-3-amino-2-methylpropionate transaminase: 118428881, 118429054, 118429106.
3. Succinate semialdehyde <=> Succinate. Succinate semialdehyde + NAD+ + H2O <=> Succinate + NADH + H+ (R00713, EC 1.2.1.24). Catalysed by succinate-semialdehyde dehydrogenase: 118412347.

[C10-C20 isoprenoid biosynthesis, non-plant eukaryotes (module M00367, complete in this genome)]
1. Dimethylallyl diphosphate + Isopentenyl diphosphate <=> Geranyl diphosphate. Dimethylallyl diphosphate + Isopentenyl diphosphate <=> Diphosphate + Geranyl diphosphate (R01658, EC 2.5.1.1). Catalysed by farnesyl diphosphate synthase: 118409624; geranylgeranyl diphosphate synthase, type III: 118419908.
2. Geranyl diphosphate + Isopentenyl diphosphate <=> trans,trans-Farnesyl diphosphate. Geranyl diphosphate + Isopentenyl diphosphate <=> Diphosphate + trans,trans-Farnesyl diphosphate (R02003, EC 2.5.1.10). Catalysed by farnesyl diphosphate synthase: 118409624; geranylgeranyl diphosphate synthase, type III: 118419908.
3. trans,trans-Farnesyl diphosphate + Isopentenyl diphosphate <=> Geranylgeranyl diphosphate. trans,trans-Farnesyl diphosphate + Isopentenyl diphosphate <=> Diphosphate + Geranylgeranyl diphosphate (R02061, EC 2.5.1.29). Catalysed by geranylgeranyl diphosphate synthase, type III: 118419908.

[Inositol phosphate metabolism, Ins(1,3,4)P3 => phytate (module M00132, complete in this genome)]
1. 1D-myo-Inositol 1,3,4-trisphosphate <=> 1D-myo-Inositol 1,3,4,6-tetrakisphosphate. ATP + 1D-myo-Inositol 1,3,4-trisphosphate <=> ADP + 1D-myo-Inositol 1,3,4,6-tetrakisphosphate (R03429, EC 2.7.1.159). Catalysed by inositol-1,3,4-trisphosphate 5/6-kinase / inositol-tetrakisphosphate 1-kinase: 118404175, 118413213.
2. 1D-myo-Inositol 1,3,4,6-tetrakisphosphate <=> 1D-myo-Inositol 1,3,4,5,6-pentakisphosphate. ATP + 1D-myo-Inositol 1,3,4,6-tetrakisphosphate <=> ADP + 1D-myo-Inositol 1,3,4,5,6-pentakisphosphate (R03478, EC 2.7.1.140). Catalysed by inositol-polyphosphate multikinase: 118411238, 118426818.
3. 1D-myo-Inositol 1,3,4,5,6-pentakisphosphate <=> Phytic acid. Phytic acid + ADP <=> 1D-myo-Inositol 1,3,4,5,6-pentakisphosphate + ATP (R05202, EC 2.7.1.158). Catalysed by inositol-pentakisphosphate 2-kinase: 118413254.

[Glycosaminoglycan biosynthesis, chondroitin sulfate backbone (module M00058, complete in this genome)]
1. (Gal)2 (GlcA)1 (Xyl)1 (Ser)1 <=> (Gal)2 (GalNAc)1 (GlcA)1 (Xyl)1 (Ser)1. UDP-N-acetyl-D-galactosamine + G00157 <=> UDP + G00158 (R05929, EC 2.4.1.174). Catalysed by chondroitin sulfate N-acetylgalactosaminyltransferase 1/2: 118410920.
2. (Gal)2 (GalNAc)1 (GlcA)1 (Xyl)1 (Ser)1 <=> (Gal)2 (GalNAc)1 (GlcA)2 (Xyl)1 (Ser)1. UDP-D-glucuronate + G00158 <=> UDP + G00159 (R05931, EC 2.4.1.226). Catalysed by chondroitin polymerizing factor 2: 118425104; chondroitin sulfate synthase: 118409515, 118409692, 118409697, 118421734, 118423813, 118425687, 118425688, 118426139, 118426140.
3. (Gal)2 (GalNAc)1 (GlcA)2 (Xyl)1 (Ser)1 <=> (Gal)2 (GalNAc)2 (GlcA)2 (Xyl)1 (Ser)1. UDP-N-acetyl-D-galactosamine + G00159 <=> UDP + G00160 (R05932, EC 2.4.1.175). Catalysed by chondroitin sulfate synthase: 118409515, 118409692, 118409697, 118421734, 118423813, 118425687, 118425688, 118426139, 118426140.

[Glycosaminoglycan biosynthesis, heparan sulfate backbone (module M00059, complete in this genome)]
1. (Gal)2 (GlcA)1 (Xyl)1 (Ser)1 <=> (Gal)2 (GlcA)1 (GlcNAc)1 (Xyl)1 (Ser)1. UDP-N-acetyl-D-glucosamine + G00157 <=> UDP + G00162 (R05930, EC 2.4.1.223). Catalysed by alpha-1,4-N-acetylglucosaminyltransferase EXTL3: 118404540.
2. (Gal)2 (GlcA)1 (GlcNAc)1 (Xyl)1 (Ser)1 <=> (Gal)2 (GlcA)2 (GlcNAc)1 (Xyl)1 (Ser)1. UDP-D-glucuronate + G00162 <=> UDP + G00163 (R05935, EC 2.4.1.225). Catalysed by glucuronyl/N-acetylglucosaminyl transferase EXT1: 118404100; glucuronyl/N-acetylglucosaminyl transferase EXT2: 118408274.
3. (Gal)2 (GlcA)2 (GlcNAc)1 (Xyl)1 (Ser)1 <=> (Gal)2 (GlcA)2 (GlcNAc)2 (Xyl)1 (Ser)1. UDP-N-acetyl-D-glucosamine + G00163 <=> UDP + G00164 (R05936, EC 2.4.1.224). Catalysed by alpha-1,4-N-acetylglucosaminyltransferase EXTL3: 118404540.

[Creatine pathway (module M00047, complete in this genome)]
1. L-Arginine <=> Guanidinoacetate. L-Arginine + Glycine <=> L-Ornithine + Guanidinoacetate (R00565, EC 2.1.4.1). Catalysed by glycine amidinotransferase: 118411990.
2. Guanidinoacetate <=> Creatine. S-Adenosyl-L-methionine + Guanidinoacetate <=> S-Adenosyl-L-homocysteine + Creatine (R01883, EC 2.1.1.2). Catalysed by guanidinoacetate N-methyltransferase: 118405309, 118406015, 118411989.
3. Creatine <=> Phosphocreatine. ATP + Creatine <=> ADP + Phosphocreatine (R01881, EC 2.7.3.2). Catalysed by creatine kinase: 118403596; creatine kinase M-type: 118415728.
4. Phosphocreatine <=> Creatinine. Phosphocreatine <=> Creatinine + Orthophosphate (R07420). Non-enzymatic.

[Proline biosynthesis, glutamate => proline (module M00015, complete in this genome)]
1. L-Glutamate <=> L-Glutamyl 5-phosphate. ATP + L-Glutamate <=> ADP + L-Glutamyl 5-phosphate (R00239, EC 2.7.2.11). Catalysed by delta-1-pyrroline-5-carboxylate synthetase: 118414706.
2. L-Glutamyl 5-phosphate <=> L-Glutamate 5-semialdehyde. L-Glutamate 5-semialdehyde + Orthophosphate + NADP+ <=> L-Glutamyl 5-phosphate + NADPH + H+ (R03313, EC 1.2.1.41). Catalysed by delta-1-pyrroline-5-carboxylate synthetase: 118414706.
3. L-Glutamate 5-semialdehyde <=> (S)-1-Pyrroline-5-carboxylate. L-Glutamate 5-semialdehyde <=> (S)-1-Pyrroline-5-carboxylate + H2O (R03314). Non-enzymatic.
4. (S)-1-Pyrroline-5-carboxylate <=> L-Proline. Reaction R01251 (118404265, 118406241), as in step 3 of module M00972.

[Acylglycerol degradation (module M00098, complete in this genome)]
1. Triacylglycerol <=> 1,2-Diacyl-sn-glycerol. Triacylglycerol + H2O <=> 1,2-Diacyl-sn-glycerol + Fatty acid (R02250, EC 3.1.1.3). Catalysed by pancreatic triacylglycerol lipase: 118408390, 118413156, 118418148, 118420835, 118421556, 118421775, 118432063, 118432461; pancreatic lipase-related protein 1: 118431961; pancreatic lipase-related protein 2: 118432064.
2. 1,2-Diacyl-sn-glycerol <=> 1-Acylglycerol. 1,2-Diacyl-sn-glycerol + H2O <=> 1-Acylglycerol + Fatty acid (R02687, EC 3.1.1.3). Catalysed by pancreatic triacylglycerol lipase: 118408390, 118413156, 118418148, 118420835, 118421556, 118421775, 118432063, 118432461; pancreatic lipase-related protein 1: 118431961; pancreatic lipase-related protein 2: 118432064.
3. 1-Acylglycerol <=> Glycerol. 1-Acylglycerol + H2O <=> Glycerol + Fatty acid (R01351, EC 3.1.1.23). Catalysed by acylglycerol lipase: 118413701, 118413705, 118414342, 118415543, 118415554, 118416648, 118416654, 118417480, 118418089; abhydrolase domain-containing protein 16A: 118421366.

[Propanoyl-CoA metabolism, propanoyl-CoA => succinyl-CoA (module M00741, complete in this genome)]
1. Propanoyl-CoA <=> (S)-Methylmalonyl-CoA. ATP + Propanoyl-CoA + HCO3- <=> ADP + Orthophosphate + (S)-Methylmalonyl-CoA (R01859, EC 6.4.1.3). Catalysed by propionyl-CoA carboxylase alpha subunit: 118428151; propionyl-CoA carboxylase beta subunit: 118430756.
2. (S)-Methylmalonyl-CoA <=> (R)-Methylmalonyl-CoA. (R)-Methylmalonyl-CoA <=> (S)-Methylmalonyl-CoA (R02765, EC 5.1.99.1). Catalysed by methylmalonyl-CoA/ethylmalonyl-CoA epimerase: 118409746.
3. (R)-Methylmalonyl-CoA <=> Succinyl-CoA (R00833, EC 5.4.99.2). Catalysed by methylmalonyl-CoA mutase: 118427472.

[Phosphatidylcholine (PC) biosynthesis, choline => PC (module M00090, complete in this genome)]
1. Choline <=> Choline phosphate. ATP + Choline <=> ADP + Choline phosphate (R01021, EC 2.7.1.32). Catalysed by choline/ethanolamine kinase: 118414880.
2. Choline phosphate <=> CDP-choline. CTP + Choline phosphate <=> Diphosphate + CDP-choline (R01890, EC 2.7.7.15). Catalysed by choline-phosphate cytidylyltransferase: 118427400.
3. CDP-choline <=> Phosphatidylcholine. CDP-choline + 1,2-Diacyl-sn-glycerol <=> CMP + Phosphatidylcholine (R01321, EC 2.7.8.2). Catalysed by choline/ethanolamine phosphotransferase: 118413871, 118413872, 118419558, 118419805, 118420095, 118432178.

[Phosphatidylcholine (PC) biosynthesis, PE => PC (module M00091, complete in this genome)]
1. Phosphatidylethanolamine <=> Phosphatidyl-N-methylethanolamine. S-Adenosyl-L-methionine + Phosphatidylethanolamine <=> S-Adenosyl-L-homocysteine + Phosphatidyl-N-methylethanolamine (R02056, EC 2.1.1.17). Catalysed by phosphatidylethanolamine/phosphatidyl-N-methylethanolamine N-methyltransferase: 118408525, 118426743.
2. Phosphatidyl-N-methylethanolamine <=> Phosphatidyl-N-dimethylethanolamine. S-Adenosyl-L-methionine + Phosphatidyl-N-methylethanolamine <=> S-Adenosyl-L-homocysteine + Phosphatidyl-N-dimethylethanolamine (R03424, EC 2.1.1.71). Catalysed by phosphatidylethanolamine/phosphatidyl-N-methylethanolamine N-methyltransferase: 118408525, 118426743.
3. Phosphatidyl-N-dimethylethanolamine <=> Phosphatidylcholine. S-Adenosyl-L-methionine + Phosphatidyl-N-dimethylethanolamine <=> S-Adenosyl-L-homocysteine + Phosphatidylcholine (R01320, EC 2.1.1.71). Catalysed by phosphatidylethanolamine/phosphatidyl-N-methylethanolamine N-methyltransferase: 118408525, 118426743.

[Phosphatidylethanolamine (PE) biosynthesis, ethanolamine => PE (module M00092, complete in this genome)]
1. Ethanolamine <=> Ethanolamine phosphate. ATP + Ethanolamine <=> ADP + Ethanolamine phosphate (R01468, EC 2.7.1.82). Catalysed by ethanolamine kinase: 118414328; choline/ethanolamine kinase: 118414880.
2. Ethanolamine phosphate <=> CDP-ethanolamine. CTP + Ethanolamine phosphate <=> Diphosphate + CDP-ethanolamine (R02038, EC 2.7.7.14). Catalysed by ethanolamine-phosphate cytidylyltransferase: 118411465, 118419557, 118419847, 118421125.
3. CDP-ethanolamine <=> Phosphatidylethanolamine. CDP-ethanolamine + 1,2-Diacyl-sn-glycerol <=> CMP + Phosphatidylethanolamine (R02057, EC 2.7.8.1). Catalysed by ethanolaminephosphotransferase: 118409965; choline/ethanolamine phosphotransferase: 118413871, 118413872, 118419558, 118419805, 118420095, 118432178.

[Lipoic acid biosynthesis, animals and bacteria, octanoyl-ACP => dihydrolipoyl-H => dihydrolipoyl-E2 (module M00883, complete in this genome)]
1. Octanoyl-[acp] <=> [Glycine cleavage system H]-N6-octanoyl-L-lysine. Octanoyl-[acp] + Glycine cleavage system H <=> [Glycine cleavage system H]-N6-octanoyl-L-lysine + Acyl-carrier protein (R12428, EC 2.3.1.181). Catalysed by lipoyl(octanoyl) transferase 2: 118405675.
2. [Glycine cleavage system H]-N6-octanoyl-L-lysine <=> Dihydrolipoylprotein. [Glycine cleavage system H]-N6-octanoyl-L-lysine + [Fe-S] cluster scaffold protein carrying a [4Fe-4S]2+ cluster + 2 S-Adenosyl-L-methionine + 2 Reduced [2Fe-2S] ferredoxin + 8 H+ <=> Dihydrolipoylprotein + [Fe-S] cluster scaffold protein + 2 Hydrogen sulfide + 4 Fe2+ + 2 L-Methionine + 2 5'-Deoxyadenosine + 2 Oxidized [2Fe-2S] ferredoxin (R12424, EC 2.8.1.8). Catalysed by lipoyl synthase: 118419962.
3. Dihydrolipoylprotein <=> Enzyme N6-(dihydrolipoyl)lysine. Dihydrolipoylprotein + Lipoyl-carrier protein E2 <=> Glycine cleavage system H + Enzyme N6-(dihydrolipoyl)lysine (R12432, EC 2.3.1.204). Catalysed by lipoyltransferase 1: 118413260, 118413261.

[Betaine metabolism, animals, betaine => glycine (module M00974, complete in this genome)]
1. Betaine <=> N,N-Dimethylglycine. Betaine + L-Homocysteine <=> N,N-Dimethylglycine + L-Methionine (R02821, EC 2.1.1.5). Catalysed by betaine-homocysteine S-methyltransferase: 118403599, 118403625, 118403740, 118403835, 118408941, 118409375, 118412861, 118419165, 118419166, 118420119, 118422786, 118423158, 118423159.
2. N,N-Dimethylglycine <=> Sarcosine. N,N-Dimethylglycine + Tetrahydrofolate + Electron-transferring flavoprotein <=> Sarcosine + 5,10-Methylenetetrahydrofolate + Reduced electron-transferring flavoprotein (R01565, EC 1.5.8.4). Catalysed by dimethylglycine dehydrogenase: 118409370, 118409371, 118409372.
3. Sarcosine <=> Glycine. Sarcosine + Tetrahydrofolate + Electron-transferring flavoprotein <=> Glycine + 5,10-Methylenetetrahydrofolate + Reduced electron-transferring flavoprotein (R00611, EC 1.5.8.3). Catalysed by sarcosine dehydrogenase: 118421387.

[GDP-Man biosynthesis, Man => GDP-Man (module M01015, complete in this genome)]
1. D-Mannose <=> D-Mannose 6-phosphate. ATP + D-Mannose <=> ADP + D-Mannose 6-phosphate (R01326, EC 2.7.1.1). Catalysed by hexokinase: 118414727.
2. D-Mannose 6-phosphate <=> D-Mannose 1-phosphate (R01818, EC 5.4.2.8). Catalysed by phosphomannomutase: 118429743.
3. D-Mannose 1-phosphate <=> GDP-mannose. GTP + D-Mannose 1-phosphate <=> Diphosphate + GDP-mannose (R00885, EC 2.7.7.13). Catalysed by mannose-1-phosphate guanylyltransferase: 118409757, 118416013.

[GABA biosynthesis, eukaryotes, putrescine => GABA (module M00135, complete in this genome)]
1. Putrescine <=> N-Acetylputrescine. Reaction R01156. No gene is listed for this step.
2. N-Acetylputrescine <=> N4-Acetylaminobutanal. N-Acetylputrescine + H2O + Oxygen <=> N4-Acetylaminobutanal + Ammonia + Hydrogen peroxide (R04025, EC 1.4.3.4). Catalysed by monoamine oxidase: 118415815, 118416172, 118426926, 118426927, 118427459, 118427513, 118427526, 118428461.
3. N4-Acetylaminobutanal <=> 4-Acetamidobutanoate. N4-Acetylaminobutanal + NAD+ + H2O <=> 4-Acetamidobutanoate + NADH + H+ (R05050, EC 1.2.1.3). Catalysed by aldehyde dehydrogenase (NAD+): 118406638, 118425787, 118426095; aldehyde dehydrogenase family 9 member A1: 118422089; aldehyde dehydrogenase family 7 member A1: 118409632.
4. 4-Acetamidobutanoate <=> 4-Aminobutanoate. Reaction R01987. No gene is listed for this step.

[Lactosylceramide biosynthesis (module M00066, complete in this genome)]
1. N-Acylsphingosine <=> Glucosylceramide. UDP-glucose + N-Acylsphingosine <=> UDP + Glucosylceramide (R01497, EC 2.4.1.80). Catalysed by ceramide glucosyltransferase: 118432531.
2. Glucosylceramide <=> Lactosylceramide. Glucosylceramide + UDP-alpha-D-galactose <=> Lactosylceramide + UDP (R03354, EC 2.4.1.274). Catalysed by beta-1,4-galactosyltransferase 5: 118417744.

[Glutathione biosynthesis, glutamate => glutathione (module M00118, complete in this genome)]
1. L-Glutamate <=> gamma-L-Glutamyl-L-cysteine. ATP + L-Glutamate + L-Cysteine <=> ADP + Orthophosphate + gamma-L-Glutamyl-L-cysteine (R00894, EC 6.3.2.2). Catalysed by glutamate---cysteine ligase catalytic subunit: 118404708, 118405088; glutamate---cysteine ligase regulatory subunit: 118419718.
2. gamma-L-Glutamyl-L-cysteine <=> Glutathione. ATP + gamma-L-Glutamyl-L-cysteine + Glycine <=> ADP + Orthophosphate + Glutathione (R00497, EC 6.3.2.3). Catalysed by glutathione synthase: 118417157, 118418034, 118426445.

[Sphingosine degradation (module M00100, complete in this genome)]
1. Sphingosine <=> Sphingosine 1-phosphate. Sphingosine + ATP <=> Sphingosine 1-phosphate + ADP (R01926, EC 2.7.1.91). Catalysed by sphingosine kinase: 118418464, 118429533.
2. Sphingosine 1-phosphate <=> Ethanolamine phosphate. Sphingosine 1-phosphate <=> Ethanolamine phosphate + Hexadecenal (R06516, EC 4.1.2.27). Catalysed by sphinganine-1-phosphate aldolase: 118405670, 118411399.

[Glycosphingolipid biosynthesis, lacto-series, LacCer => Lc4Cer (module M00070, complete in this genome)]
1. Lactosylceramide <=> Lc3Cer. UDP-N-acetyl-D-glucosamine + Lactosylceramide <=> UDP + Lc3Cer (R05971, EC 2.4.1.206). Catalysed by beta-1,3-N-acetylglucosaminyltransferase 5: 118432074.
2. Lc3Cer <=> Lc4Cer. UDP-D-galactose + Lc3Cer <=> UDP + Lc4Cer (R06006, EC 2.4.1.86). Catalysed by beta-1,3-galactosyltransferase 1: 118403245, 118403715, 118403825, 118403828, 118403829, 118403836, 118403841, 118403855, 118407360, 118412663, 118412664, 118414310, 118415164, 118415451, 118416994, 118418220, 118427212, 118427213, 118432839.

[Glycogen degradation, glycogen => glucose-6P (module M00855, complete in this genome)]
1. Starch <=> D-Glucose 1-phosphate. Starch + Orthophosphate <=> Amylose + D-Glucose 1-phosphate (R02111, EC 2.4.1.1). Catalysed by glycogen phosphorylase: 118427599; glycogen debranching enzyme: 118431363.
2. D-Glucose 1-phosphate <=> D-Glucose 6-phosphate (R08639, EC 5.4.2.2). Catalysed by phosphoglucomutase: 118431295.

[GDP-L-Fuc biosynthesis, GDP-Man => GDP-L-Fuc (module M01016, complete in this genome)]
1. GDP-mannose <=> GDP-4-dehydro-6-deoxy-D-mannose. GDP-mannose <=> GDP-4-dehydro-6-deoxy-D-mannose + H2O (R00888, EC 4.2.1.47). Catalysed by GDPmannose 4,6-dehydratase: 118406178, 118417820, 118430598.
2. GDP-4-dehydro-6-deoxy-D-mannose <=> GDP-L-fucose. GDP-L-fucose + NADP+ <=> GDP-4-dehydro-6-deoxy-D-mannose + NADPH + H+ (R05692, EC 1.1.1.271). Catalysed by GDP-L-fucose synthase: 118406762, 118411643, 118412020.

[GDP-L-Fuc biosynthesis, L-Fuc => GDP-L-Fuc (module M01001, complete in this genome)]
1. L-Fucose <=> L-Fucose 1-phosphate. ATP + L-Fucose <=> ADP + L-Fucose 1-phosphate (R03161, EC 2.7.1.52). Catalysed by fucokinase: 118418081.
2. L-Fucose 1-phosphate <=> GDP-L-fucose. GTP + L-Fucose 1-phosphate <=> Diphosphate + GDP-L-fucose (R01951, EC 2.7.7.30). Catalysed by fucose-1-phosphate guanylyltransferase: 118419618.

[N-glycan precursor biosynthesis (module M00055, partly present)]
1. Dolichyl phosphate <=> N-Acetyl-D-glucosaminyldiphosphodolichol. UDP-N-acetyl-alpha-D-glucosamine + Dolichyl phosphate <=> UMP + N-Acetyl-D-glucosaminyldiphosphodolichol (R05969, EC 2.7.8.15). Catalysed by UDP-N-acetylglucosamine--dolichyl-phosphate N-acetylglucosaminephosphotransferase: 118419640.
2. N-Acetyl-D-glucosaminyldiphosphodolichol <=> N,N'-Chitobiosyldiphosphodolichol. UDP-N-acetyl-D-glucosamine + N-Acetyl-D-glucosaminyldiphosphodolichol <=> UDP + N,N'-Chitobiosyldiphosphodolichol (R05970, EC 2.4.1.141). Catalysed by beta-1,4-N-acetylglucosaminyltransferase: 118411276, 118419000; beta-1,4-N-acetylglucosaminyltransferase: 118407060, 118432526.
3. N,N'-Chitobiosyldiphosphodolichol <=> (GlcNAc)2 (Man)1 (PP-Dol)1. GDP-D-mannose + N,N'-Chitobiosyldiphosphodolichol <=> GDP + G00003 (R05972, EC 2.4.1.142). Catalysed by beta-1,4-mannosyltransferase: 118428827.
4. (GlcNAc)2 (Man)1 (PP-Dol)1 <=> (GlcNAc)2 (Man)2 (PP-Dol)1. GDP-D-mannose + G00003 <=> GDP + G00004 (R05973, EC 2.4.1.132). Catalysed by alpha-1,3/alpha-1,6-mannosyltransferase: 118431347.
5. (GlcNAc)2 (Man)2 (PP-Dol)1 <=> (GlcNAc)2 (Man)3 (PP-Dol)1. GDP-D-mannose + G00004 <=> GDP + G00005 (R06238, EC 2.4.1.257). Catalysed by alpha-1,3/alpha-1,6-mannosyltransferase: 118431347.
6. (GlcNAc)2 (Man)3 (PP-Dol)1 <=> (GlcNAc)2 (Man)4 (PP-Dol)1. G00005 + GDP-D-mannose <=> G10526 + GDP (R06127, EC 2.4.1.131). Catalysed by alpha-1,2-mannosyltransferase: 118419407.
7. (GlcNAc)2 (Man)4 (PP-Dol)1 <=> (GlcNAc)2 (Man)5 (PP-Dol)1. G10526 + GDP-D-mannose <=> G00006 + GDP (R06128, EC 2.4.1.131). Catalysed by alpha-1,2-mannosyltransferase: 118419407.
8. (GlcNAc)2 (Man)5 (PP-Dol)1 <=> (GlcNAc)2 (Man)6 (PP-Dol)1. Dolichyl phosphate D-mannose + G00006 <=> Dolichyl phosphate + G10595 (R06258, EC 2.4.1.258). Catalysed by alpha-1,3-mannosyltransferase: 118430771.
9. (GlcNAc)2 (Man)6 (PP-Dol)1 <=> (GlcNAc)2 (Man)7 (PP-Dol)1. Dolichyl phosphate D-mannose + G10595 <=> Dolichyl phosphate + G10596 (R06259, EC 2.4.1.259). Catalysed by alpha-1,2-mannosyltransferase: 118427851.
10. (GlcNAc)2 (Man)7 (PP-Dol)1 <=> (GlcNAc)2 (Man)8 (PP-Dol)1. Dolichyl phosphate D-mannose + G10596 <=> Dolichyl phosphate + G10597 (R06260, EC 2.4.1.260). Catalysed by alpha-1,6-mannosyltransferase: 118415924.
11. (GlcNAc)2 (Man)8 (PP-Dol)1 <=> (GlcNAc)2 (Man)9 (PP-Dol)1. Dolichyl phosphate D-mannose + G10597 <=> Dolichyl phosphate + G00007 (R06261, EC 2.4.1.261). Catalysed by alpha-1,2-mannosyltransferase: 118427851.
12. From the substrate of step 1: Dolichyl phosphate <=> Dolichyl beta-D-glucosyl phosphate. UDP-glucose + Dolichyl phosphate <=> UDP + Dolichyl beta-D-glucosyl phosphate (R01005, EC 2.4.1.117). Catalysed by dolichyl-phosphate beta-glucosyltransferase: 118419561.
13. Dolichyl beta-D-glucosyl phosphate + (GlcNAc)2 (Man)9 (PP-Dol)1 <=> (Glc)1 (GlcNAc)2 (Man)9 (PP-Dol)1. Dolichyl D-glucosyl phosphate + G00007 <=> Dolichyl phosphate + G10598 (R06262, EC 2.4.1.267). Catalysed by alpha-1,3-glucosyltransferase: 118432733.
14. (Glc)1 (GlcNAc)2 (Man)9 (PP-Dol)1 <=> (Glc)2 (GlcNAc)2 (Man)9 (PP-Dol)1. Dolichyl D-glucosyl phosphate + G10598 <=> Dolichyl phosphate + G10599 (R06263, EC 2.4.1.265). Catalysed by alpha-1,3-glucosyltransferase: 118419518.
15. (Glc)2 (GlcNAc)2 (Man)9 (PP-Dol)1 <=> (Glc)3 (GlcNAc)2 (Man)9 (PP-Dol)1. Reaction R06264. No gene is listed for this step.

[GPI-anchor biosynthesis, core oligosaccharide (module M00065, partly present)]
1. 1-Phosphatidyl-D-myo-inositol <=> (GlcNAc)1 (Ino-P)1. UDP-N-acetyl-D-glucosamine + 1-Phosphatidyl-D-myo-inositol <=> UDP + G00143 (R05916, EC 2.4.1.198). Catalysed by phosphatidylinositol N-acetylglucosaminyltransferase subunit A: 118407333; phosphatidylinositol N-acetylglucosaminyltransferase subunit H: 118419826; phosphatidylinositol N-acetylglucosaminyltransferase subunit C: 118421376; phosphatidylinositol N-acetylglucosaminyltransferase subunit Q: 118429549; dolichol phosphate-mannose biosynthesis regulatory protein: 118419375; phosphatidylinositol N-acetylglucosaminyltransferase subunit Y: 118417692.
2. (GlcNAc)1 (Ino-P)1 <=> (GlcN)1 (Ino-P)1. G00143 + H2O <=> G00144 + Acetate (R05917, EC 3.5.1.89). Catalysed by N-acetylglucosaminylphosphatidylinositol deacetylase: 118425647.
3. (GlcN)1 (Ino-P)1 <=> (GlcN)1 (Ino(acyl)-P)1. G00144 + Palmitoyl-CoA <=> G00145 + CoA (R05918, EC 2.3.-.-). Catalysed by glucosaminylphosphatidylinositol acyltransferase: 118431474.
4. (GlcN)1 (Ino(acyl)-P)1 <=> (GlcN)1 (Ino(acyl)-P)1 (Man)1. Dolichyl phosphate D-mannose + G00145 <=> Dolichyl phosphate + G00146 (R05919, EC 2.4.1.-). Catalysed by GPI mannosyltransferase 1 subunit M: 118423153; GPI mannosyltransferase 1 subunit X: 118428616.
